Selenocompound metabolism in Helicobacter pylori BM012A
Subsystem of 1407462.3 (emmamglass/PATHGENN), a genome-scale metabolic model of Helicobacter pylori BM012A. It holds 6 reactions and 13 genes.
The model file names no subsystems; reactions are grouped by the subsystem or pathway that their identifiers have in BiGG, VMH, KEGG or MetaCyc, so a group may be only a fragment of its pathway.
The model names genes by KEGG entries, such as pmob:HG718_01310. These are probably homologs, not this organism's own genes.

- Selenate + ATP <-> PPi + Adenylylselenate in the cytosol. ATP:selenate adenylyltransferase (EC 2.7.7.4), encoded by pmob:HG718_01310 or fla:SY85_11130 or aol:S58_11700 or ccoi:YSU_00810 or ahu:A6A40_03165 or bra:BRADO1063.
- 3 NADPH + Selenite + 4 H+ <-> 3 NADP + Selenide + 3 H2O in the cytosol. Hydrogen selenide:NADP+ oxidoreductase (EC 1.8.1.-, 1.8.1.9), encoded by tsh:Tsac_0928 or heb:U063_0187 or heb:U063_1129 or mhad:B586_16720.
- Methylselenic acid + 2 NADPH + 3 H+ <-> Methaneselenol + 2 H2O + 2 NADP in the cytosol. methaneselenol:NADP+ oxidoreductase (EC 1.8.1.9), encoded by tsh:Tsac_0928 or heb:U063_0187 or heb:U063_1129 or mhad:B586_16720.
- Selenocystathionine + H2O <-> Selenohomocysteine + NH3 + Pyruvate in the cytosol. Selenocystathionine L-homocysteine-lyase (deaminating) (EC 4.4.1.8), encoded by heb:U063_0449.
- 5-Methyltetrahydropteroyltri-L-glutamate + Selenohomocysteine <-> Tetrahydropteroyltri-L-glutamate + Selenomethionine in the cytosol. 5-methyltetrahydropteroyltri-L-glutamate:L-selenohomocysteine Se-methyltransferase (EC 2.1.1.13, 2.1.1.14), encoded by daa:AKL17_2636.
- Selenophosphate + L-Seryl-tRNA(Sec) <-> L-Selenocysteinyl-tRNA(Sec) + Phosphate + 2 H+ in the cytosol. Selenocysteine synthase (EC 2.9.1.1), encoded by heb:U063_1534.

Genes: pmob:HG718_01310, fla:SY85_11130, aol:S58_11700, ccoi:YSU_00810, ahu:A6A40_03165, bra:BRADO1063, tsh:Tsac_0928, heb:U063_0187, heb:U063_1129, mhad:B586_16720, heb:U063_0449, daa:AKL17_2636, heb:U063_1534